MEint10152_SEED_model (celawson87/reverseEcology): Phenylalanine, tyrosine and tryptophan biosynthesis
Organism: an organism or community that the file does not name
16 reactions and 15 genes.
The model file names no subsystems; reactions are grouped by the subsystem or pathway that their identifiers have in BiGG, VMH, KEGG or MetaCyc, so a group may be only a fragment of its pathway.

1. Phosphoenolpyruvate:D-erythrose-4-phosphate (rxn01332_c0), EC 2.5.1.54
   D-Erythrose4-phosphate + H2O + Phosphoenolpyruvate → DAHP + H+ + Phosphate  (cytosol_0)
   Genes: unknown genes and MEint10152_CDS_304

2. 2-Dehydro-3-deoxy-D-arabino-heptonate 7-phosphate phosphate-lyase (rxn02212_c0), EC 4.6.1.3
   DAHP → H+ + 5-Dehydroquinate + Phosphate  (cytosol_0)
   Genes: MEint10152_CDS_2013

3. 3-Dehydroquinate hydro-lyase (rxn02213_c0), EC 4.2.1.10
   5-Dehydroquinate → H2O + 3-Dehydroshikimate  (cytosol_0)
   Genes: MEint10152_CDS_2014

4. Shikimate:NADP+ 5-oxidoreductase (rxn01740_c0), EC 1.1.1.25
   NADP + Shikimate ⇌ H+ + 3-Dehydroshikimate + NADPH  (cytosol_0)
   Genes: MEint10152_CDS_2008

5. L-arogenate:NAD+ oxidoreductase (rxn00525_c0), EC 1.3.1.79
   Pretyrosine + NAD → CO2 + NADH + L-Tyrosine  (cytosol_0)
   Genes: MEint10152_CDS_136

6. 1-(2-Carboxyphenylamino)-1-deoxy-D-ribulose-5-phosphate (rxn02507_c0), EC 4.1.1.48
   H+ + 1-(2-carboxyphenylamino)-1-deoxyribulose 5-phosphate → Indoleglycerol phosphate + H2O + CO2  (cytosol_0)
   Genes: MEint10152_CDS_739

7. (1S,2R)-1-C-(indol-3-yl)glycerol 3-phosphate (rxn01682_c0), EC 4.2.1.20
   Indoleglycerol phosphate ⇌ Glyceraldehyde3-phosphate + indol  (cytosol_0)
   Genes: MEint10152_CDS_741 and MEint10152_CDS_740

8. L-Serine hydro-lyase (adding indoleglycerol-phosphate) (rxn00474_c0), EC 4.2.1.20
   indol + L-Serine → L-Tryptophan + H2O  (cytosol_0)
   Genes: MEint10152_CDS_741 and MEint10152_CDS_740

9. Prephenate hydro-lyase (decarboxylating) (rxn01000_c0), EC 4.2.1.91
   Prephenate + H+ → H2O + CO2 + Phenylpyruvate  (cytosol_0)
   Genes: MEint10152_CDS_911

10. L-arogenate:NAD+ oxidoreductase (rxn00526_c0), EC 1.3.1.79
   NADP + Pretyrosine → CO2 + L-Tyrosine + NADPH  (cytosol_0)
   Genes: MEint10152_CDS_136

11. ATP:shikimate 3-phosphotransferase (rxn01739_c0), EC 2.7.1.71
   ATP + Shikimate ⇌ 3-phosphoshikimate + ADP  (cytosol_0)
   Genes: MEint10152_CDS_2012

12. Phosphoenolpyruvate:3-phosphoshikimate (rxn02476_c0), EC 2.5.1.19
   3-phosphoshikimate + Phosphoenolpyruvate ⇌ 5-O--1-Carboxyvinyl-3-phosphoshikimate + H+ + Phosphate  (cytosol_0)
   Genes: MEint10152_CDS_1995

13. 5-O-(1-Carboxyvinyl)-3-phosphoshikimate phosphate-lyase (rxn01255_c0), EC 4.2.3.5
   5-O--1-Carboxyvinyl-3-phosphoshikimate → H+ + Phosphate + Chorismate  (cytosol_0)
   Genes: MEint10152_CDS_2010

14. Chorismate pyruvate-lyase (amino-accepting) (rxn00726_c0), EC 4.1.3.27
   NH3 + Chorismate → H+ + Pyruvate + H2O + Anthranilate  (cytosol_0)
   Genes: MEint10152_CDS_1557 and MEint10152_CDS_737

15. N-(5-Phospho-D-ribosyl)anthranilate:pyrophosphate (rxn00791_c0), EC 2.4.2.18
   Anthranilate + PRPP → N-5-phosphoribosyl-anthranilate + PPi  (cytosol_0)
   Genes: MEint10152_CDS_1762

16. Chorismate pyruvate-lyase (amino-accepting) (rxn00727_c0), EC 4.1.3.27
   L-Glutamine + Chorismate → H+ + Pyruvate + L-Glutamate + Anthranilate  (cytosol_0)
   Genes: MEint10152_CDS_1557 and MEint10152_CDS_737

Genes: MEint10152_CDS_2013, MEint10152_CDS_304, MEint10152_CDS_136, MEint10152_CDS_741, MEint10152_CDS_740, MEint10152_CDS_739, MEint10152_CDS_2014, MEint10152_CDS_911, MEint10152_CDS_1557, MEint10152_CDS_737, MEint10152_CDS_2010, MEint10152_CDS_1995, MEint10152_CDS_2012, MEint10152_CDS_2008, MEint10152_CDS_1762